One subsystem of AGORA 1.03 Fusobacterium periodonticum 2_1_31, a genome-scale metabolic model of Fusobacterium periodonticum 2_1_31: 4 reactions and 5 genes.

reaction | equation | compartment | EC | gene rule | PMID
(5-Glutamyl)-peptide:amino-acid 5-glutamyltransferase | L-3-Cyanoalanine + L-glutamate(1-) + H+ <=> gamma-Glutamyl-beta-cyanoalanine + H2O | cytosol | - | 469599.3.peg.177 | -
(5-Glutamyl)-peptide:amino-acid 5-glutamyltransferase | L-3-Cyanoalanine + L-glutamate(1-) + 2 H+ => gamma-Glutamyl-3-aminopropiononitrile + CO2 + H2O | cytosol | - | 469599.3.peg.177 | -
Alanyl Aminopeptidase (Cys-Gly) | L-cysteinylglycine + H2O => L-cysteine + Glycine | cytosol | 3.4.11.1, 3.4.11.2, 3.4.11.23 | 469599.3.peg.1268 or 469599.3.peg.1944 or 469599.3.peg.484 or 469599.3.peg.786 | -
Gamma-glutamyltransferase | L-cysteinylglycine + L-glutamate(1-) => Reduced glutathione + H2O | cytosol | - | 469599.3.peg.177 | -

Subsystem: Glutathione metabolism